Ubiquinone and other terpenoid-quinone biosynthesis in bacterium OL-1
Subsystem of 1504822.0 (lanl/friendlyNets), a genome-scale metabolic model of bacterium OL-1. It holds 12 reactions and 7 genes.
The model file names no subsystems; reactions are grouped by the subsystem or pathway that their identifiers have in BiGG, VMH, KEGG or MetaCyc, so a group may be only a fragment of its pathway.

1. L-Tyrosine:2-oxoglutarate aminotransferase, EC 2.6.1.1, 2.6.1.5, 2.6.1.57
   2-Oxoglutarate + L-Tyrosine <-> L-Glutamate + p-hydroxyphenylpyruvate  (cytosol)
   Genes: MDA1353127.1 or MDA1353164.1 or MDA1353337.1

2. chorismate pyruvate-lyase (4-hydroxybenzoate-forming), EC 4.1.3.40
   Chorismate -> 4-Hydroxybenzoate + Pyruvate  (cytosol)

3. all-trans-octaprenyl-diphosphate:4-hydroxybenzoate 3-octaprenyltransferase, EC 2.5.1.-, 2.5.1.39
   4-Hydroxybenzoate + Farnesylfarnesylgeraniol -> 3-Octaprenyl-4-hydroxybenzoate + PPi + H+  (cytosol)

4. Chorismate hydroxymutase, EC 5.4.4.2, 5.4.99.6
   Chorismate -> Isochorismate  (cytosol)

5. 2-succinyl-5-enolpyruvyl-6-hydroxy-3-cyclohexene-1-carboxylate synthase, EC 2.2.1.9
   Isochorismate + 2-Oxoglutarate + H+ -> 2-Succinyl-5-enolpyruvyl-6-hydroxy-3-cyclohexene-1-carboxylate + CO2  (cytosol)
   Genes: MDA1353587.1

6. 2-succinyl-6-hydroxy-2,4-cyclohexadiene-1-carboxylate synthase, EC 4.2.99.20
   2-Succinyl-5-enolpyruvyl-6-hydroxy-3-cyclohexene-1-carboxylate -> SHCHC + Pyruvate  (cytosol)

7. (1R,6R)-6-hydroxy-2-succinylcyclohexa-2,4-diene-1-carboxylate hydrolyase (2-succinylbenzoate-forming), EC 4.2.1.113
   SHCHC -> H2O + Succinylbenzoate  (cytosol)

8. O-Succinylbenzoate:CoA ligase (AMP-forming), EC 6.2.1.26
   Succinylbenzoate + ATP + CoA -> PPi + AMP + H+ + Succinylbenzoyl-CoA  (cytosol)
   Genes: MDA1353319.1

9. 4-(2-carboxyphenyl)-4-oxobutanoyl-CoA dehydratase (cyclizing), EC 4.1.3.36
   H+ + Succinylbenzoyl-CoA -> 1,4-Dihydroxy-2-naphthoyl-CoA + H2O  (cytosol)
   Genes: MDA1354523.1

10. rxn03396, EC 1.14.13.-
   2-Octaprenyl-6-methoxyphenol + NADPH + O2 -> H2O + NADP + H+ + 2-Octaprenyl-6-methoxy-1,4-benzoquinone  (cytosol)

11. rxn03397_c0, EC 2.1.1.201
   2-Octaprenyl-6-methoxy-1,4-benzoquinone + S-Adenosyl-L-methionine -> 2-Octaprenyl-3-methyl-6-methoxy-1,4-benzoquinone + S-Adenosyl-homocysteine + H+  (cytosol)
   Genes: MDA1353585.1

12. 2-Octaprenyl-3-methyl-6-methoxy-1,4-benzoquinone ,NADPH2:oxygen oxidoreductase, EC 1.14.13.-
   NADPH + O2 + H+ + 2-Octaprenyl-3-methyl-6-methoxy-1,4-benzoquinone -> 2-Octaprenyl-3-methyl-5-hydroxy-6-methoxy-1,4-benzoquinone + H2O + NADP  (cytosol)

Genes: MDA1353585.1, MDA1353127.1, MDA1353164.1, MDA1353337.1, MDA1353587.1, MDA1354523.1, MDA1353319.1